MetaCyc:heme b biosynthesis I (aerobic) in an organism or community that the file does not name
Subsystem of Model Exported from COBRA Toolbox (emilpaulitz/PCM), a genome-scale metabolic model of an organism or community that the file does not name. It holds 9 reactions and 7 genes.

reaction | equation | compartment | EC | gene rule | PMID
CPPGO_h_EXP_1: coproporphyrinogen III oxidase d0 | O2, oxygen + 2 H+, proton + Coproporphyrinogen_III + 0.639149 prot_G00269 => 2 H2O, water + Protoporphyrinogen_IX + 2 CO2, carbon dioxide | chloroplast | 1.3.3.3 | ATws_4_1G12430 | -
R03222: protoporphyrinogen-IX:oxygen oxidoreductase | 3 O2, oxygen + Protoporphyrinogen_IX + 2.22153 prot_G00998 => 3 Hydrogen peroxide + Protoporphyrin | chloroplast | 1.3.3.4 | ATws_4_4G12190 | -
R00310_EXP_1: protoheme ferro-lyase (protoporphyrin-forming) | Protoporphyrin + Fe2+ + 183.091 prot_O04921 => Heme + 2 H+, proton | chloroplast | 4.98.1.1 | At2g30390 | -
R00310_REV_EXP_1: protoheme ferro-lyase (protoporphyrin-forming) (reversible) | Heme + 2 H+, proton + 0.0271164 prot_O04921 => Protoporphyrin + Fe2+ | chloroplast | 4.98.1.1 | At2g30390 | -
R00310_EXP_2: protoheme ferro-lyase (protoporphyrin-forming) | Protoporphyrin + Fe2+ + 40.071 prot_P42043 => Heme + 2 H+, proton | chloroplast | 4.98.1.1 | At5g26030 | -
R00310_REV_EXP_2: protoheme ferro-lyase (protoporphyrin-forming) (reversible) | Heme + 2 H+, proton + 0.02492 prot_P42043 => Protoporphyrin + Fe2+ | chloroplast | 4.98.1.1 | At5g26030 | -
CPPGO_h_EXP_2: coproporphyrinogen III oxidase d0 | O2, oxygen + 2 H+, proton + Coproporphyrinogen_III + 0.59342 prot_G00990 => 2 H2O, water + Protoporphyrinogen_IX + 2 CO2, carbon dioxide | chloroplast | 1.3.3.3 | ATws_4_4G13810 | -
UPPD_h_EXP_1: uroporphyrinogen III decarboxylase d0 | 4 H+, proton + Uroporphyrinogen_III + 31.9444 prot_G00515 => Coproporphyrinogen_III + 4 CO2, carbon dioxide | chloroplast | 4.1.1.37 | ATws_4_2G39060 | -
UPPD_h_EXP_2: uroporphyrinogen III decarboxylase d0 | 4 H+, proton + Uroporphyrinogen_III + 33.8906 prot_G00867 => Coproporphyrinogen_III + 4 CO2, carbon dioxide | chloroplast | 4.1.1.37 | ATws_4_3G23990 | -